Reactions with no subsystem in Streptococcus anginosus
Subsystem of 1328.24 (emmamglass/PATHGENN), a genome-scale metabolic model of Streptococcus anginosus. It holds 92 reactions and 84 genes.
Gene identifiers with a prefix, such as sang:SAIN_1044, appear to be sequence matches in KEGG and can belong to other species.

1. 2-dehydro-L-idonate:NADP+ 5-oxidoreductase (rxn15833_c), EC 1.1.1.274
   2-Dehydro-D-galactonate + NADP <=> 2,5-diketo-D-gluconate + NADPH + H+  (cytosol)
   Genes: sang:SAIN_1044 or sgb:WQO_32290 or spei:EHW89_04935

2. Pled (rxn26310_c), EC 2.7.7.65
   2 GTP <=> cdiGMP + 2 PPi + 2 H+  (cytosol)
   Genes: pseg:D3H65_14115 or din:Selin_0942 or mmh:Mmah_1021 or gba:J421_2715 or asoc:CB4_03438 or tjr:TherJR_1765 or wsu:WS0344

3. CTP:tRNA cytidylyltransferase (rxn16221_c), EC 2.7.7.72
   tRNA with a 3' cytidine + CTP <=> tRNA with a 3' CC + PPi + H+  (cytosol)
   Genes: cni:Calni_0967 or pagh:NIES204_08660 or bbev:BBEV_1179 or sanc:SANR_0800

4. ATP:tRNA adenylyltransferase (rxn16223_c), EC 2.7.7.72
   tRNA with a 3' CC + ATP <=> tRNA with a 3' CCA end + PPi + H+  (cytosol)
   Genes: cni:Calni_0967 or pagh:NIES204_08660 or bbev:BBEV_1179 or sanc:SANR_0800

5. 3'(2'),5'-BISPHOSPHATE-NUCLEOTIDASE-RXN (rxn32810_c), EC 3.1.3.7
   Adenosine 3-5-bisphosphate + H2O => Phosphate + AMP  (cytosol)
   Genes: kst:KSMBR1_2007 or sans:DK43_03375 or dal:Dalk_2742 or roc:HF520_08895

6. Atp:L-Selenomethione S-Adenosyltransferase (rxn03264_c), EC 2.5.1.6
   H2O + ATP + Selenomethionine <=> Se-Adenosylselenomethionine + Phosphate + PPi + H+  (cytosol)
   Genes: sans:DK43_05880

7. N-Acetylmuramoyl-Ala amidohydrolase (rxn02875_c), EC 3.5.1.28
   N-Acetylmuramoyl-Ala + H2O <=> N-Acetyl-D-muramoate + L-Alanine  (cytosol)
   Genes: cdj:BFC22_03470 or cth:Cthe_0605 or stc:str2006 or bso:BSNT_08306 or sang:SAIN_1206 or soi:I872_06310 or aoe:Clos_2439

8. Protein biosynthesis (protein_rxn)
   0.5 L-Alanine + 0.25 L-Arginine + 0.5 L-Asparagine + 0.5 L-Aspartate + 0.05 L-Cysteine + 0.25 L-Glutamine + 0.5 L-Glutamate + 0.5 Glycine + 0.05 L-Histidine + 0.5 L-Isoleucine + 0.5 L-Leucine + 0.5 L-Lysine + 0.25 L-Methionine + 0.5 L-Phenylalanine + 0.25 L-Proline + 0.5 L-Serine + 0.5 L-Threonine + 0.05 L-Tryptophan + 0.25 L-Tyrosine + 0.5 L-Valine + H2O + 20 ATP => Protein biosynthesis + 20 ADP + 20 Phosphate  (cytosol)

9. Biomass Reaction (biomass_GmPos)
   0.4 Protein biosynthesis + 0.15 RNA transcription + 0.05 DNA replication + 0.05 Lipid + 0.2 Cell Wall polymer + 0.2 Cofactor Pool + 20 H2O + 20 ATP => Biomass + 20 ADP + 20 Phosphate  (cytosol)

10. Monocarboxylic acid amide amidohydrolase (rxn06522_c), EC 3.5.1.4
   Monocarboxylic acid amide + H2O <=> Carboxylic acid + NH3  (cytosol)
   Genes: vei:Veis_0353 or fbt:D770_25305 or lagg:B0E33_10030

11. [enzyme]-S-sulfanylcysteine:tRNA-uridine sulfurtransferase(ATP-hydrolysing) (rxn14132_c), EC 2.8.1.4
   tRNA uridine + C15812 + ATP <=> tRNA containing s2U + C15811 + PPi + AMP  (cytosol)
   Genes: sans:DK43_00255

12. tRNA-guanine:queuine tRNA-ribosyltransferase (rxn06485_c), EC 2.4.2.29
   Base Q + tRNA guanine <=> tRNA queuine + Guanine  (cytosol)
   Genes: psf:PSE_3210 or sans:DK43_00965

13. dTDPglucose 4-epimerase (rxn32605_c), EC 5.1.3.2
   dTDPglucose <=> dTDP-galactose  (cytosol)
   Genes: sans:DK43_00170 or sans:DK43_06865 or spei:EHW89_04985

14. Fructokinase (rxn33497_c), EC 2.7.1.1, 2.7.1.4
   ATP + D-Fructose <=> ADP + H+ + D-fructose-6-phosphate  (cytosol)
   Genes: sans:DK43_02240

15. 6-Phospho-Beta-D-Glucosyl-(1->4)-D-Glucose 6-Phosphoglucohydrolase (rxn15078_c), EC 3.2.1.86
   cellobiose 6-phoshate + H2O <=> beta-D-Glucose + beta-D-Glucose 6-phosphate  (cytosol)
   Genes: sga:GALLO_1003 or sans:DK43_01605 or sans:DK43_01555 or sans:DK43_02275 or ecas:ECBG_00555

16. precorrin-6Y C5,15-methyltransferase (decarboxylating) (rxn04051_c), EC 2.1.1.132
   Cobalt-precorrin 6B + 2 S-Adenosyl-L-methionine <=> Cobalt-precorrin 8 + CO2 + 2 S-Adenosyl-homocysteine + H+  (cytosol)
   Genes: metb:AW729_06750

17. Reduced-Riboflavin:Nad+ Oxidoreductase (rxn08521_c), EC 1.5.1.30, 1.5.1.41
   NADH + 2 H+ + Riboflavin <=> Reduced riboflavin + NAD  (cytosol)
   Genes: lpw:LpgJCM5343_16820 or lpw:LpgJCM5343_16810

18. Fadh2:Nad+ Oxidoreductase (rxn08458_c), EC 1.5.1.37
   NADH + FAD + H+ <=> NAD + FADH2  (cytosol)
   Genes: lpw:LpgJCM5343_16820 or lpw:LpgJCM5343_16810

19. ATP:adenylylsulfate 3'-phosphotransferase (rxn03372_c), EC 2.7.1.25
   Adenylylselenate + ATP <=> 3'-Phosphoadenylylselenate + ADP + H+  (cytosol)
   Genes: gur:Gura_3828 or mrm:A7982_04648 or fer:FNB15_04195 or cfm:BJL90_12025 or rpe:RPE_1761

20. 4-(phosphonooxy)threonine:NAD oxidoreductase (rxn11663_c), EC 1.1.1.262
   NAD + 4-(Phosphonooxy)-threonine => NADH + CO2 + 3-Amino-2-oxopropyl phosphate  (cytosol)
   Genes: rhj:HZY79_12550

21. ATP:N-acetyl-D-glucosamine 1-phosphotransferase (rxn15882_c), EC 2.7.1.162
   ATP + N-Acetyl-beta-D-glucosamine <=> 2-acetamido-2-deoxy-1-O-phosphonato-alpha-D-glucopyranose + ADP + H+  (cytosol)
   Genes: sgn:SGRA_0649

22. UDP-glucose:ditrans,octacis-undecaprenyl-phosphate glucose phosphotransferase (rxn16485_c), EC 2.7.8.31
   (2Z,6Z,10Z,14Z,18Z,22Z,26Z,30Z,34E,38E)-3,7,11,15,19,23,27,31,35,39,43-undecamethyltetratetraconta-2,6,10,14,18,22,26,30,34,38,42-undecaen-1-yl phosphate + UDP-glucose <=> alpha-D-Glucopyranosyl-diphospho-ditrans,octacis-undecaprenol + UMP  (cytosol)
   Genes: psu:Psesu_2996

23. NADH:(quinone-acceptor) oxidoreductase (rxn06429_c), EC 1.6.5.2
   Vitamin K + NADH + H+ <=> Reduced Vitamin K + NAD  (cytosol)
   Genes: chk:D4L85_04690 or sans:DK43_03330

24. Alpha-Amylase, Amy3, Putative / 1,4-Alpha-D-Glucan Glucanohydrolase, Putative (rxn31228_c), EC 3.2.1.1
   Starch <=> Dextrin  (cytosol)
   Genes: sans:DK43_05160

25. N-acyl-L-homoserine-lactone lactonohydrolase (rxn14399_c), EC 3.1.1.81
   N-Acyl-L-homoserine lactone + H2O <=> N-Acyl-L-homoserine + H+  (cytosol)
   Genes: laj:A0128_00480

26. O3-Acetyl-L-serine acetate-lyase (adding hydrogen sulfide) (rxn33241_c), EC 2.5.1.47, 2.5.1.49
   H2S2O3 + O-Acetyl-L-serine + trdrd <=> Acetate + H+ + Sulfite + L-Cysteine + trdox  (cytosol)
   Genes: sans:DK43_08085 or mbry:B1812_01580

27. Hydrogen Sulfide Nadp Oxidoreductase (rxn31408_c)
   3 H2O + NADP + H2S <=> NADPH + 5 H+ + Sulfite  (cytosol)
   Genes: kuy:FY550_06285

28. O-Succinylhomoserine (Thiol)-Lyase (rxn32907_c), EC 2.5.1.48
   L-Cysteine + O-Succinyl-L-homoserine => Cystathionine + Succinate + H+  (cytosol)
   Genes: sans:DK43_07855

29. thiazole phosphate synthesis (rxn09310_c)
   ATP + L-Tyrosine + L-Cysteine + 1-deoxy-D-xylulose5-phosphate => 4-Hydroxy-benzylalcohol + 4-Methyl-5--2-phosphoethyl-thiazole + H2O + CO2 + PPi + AMP + L-Alanine + 2 H+  (cytosol)

30. 4-hydroxy-benzyl-alcohol dehydrogenase (rxn12239_c)
   NAD + 4-Hydroxy-benzylalcohol => NADH + H+ + p-Hydroxybenzaldehyde  (cytosol)

31. Glucose 6-Phosphate Dehydrogenase (G6P-A) (rxn35355_c), EC 1.1.1.49
   NADP + 6-O-phosphonato-alpha-D-glucopyranose <=> NADPH + H+ + 6-phospho-D-glucono-1-5-lactone  (cytosol)
   Genes: sans:DK43_06685

32. acetyl-CoA:phosphinothricin N-acetyltransferase (rxn15875_c), EC 2.3.1.183
   L-2-Amino-4-(hydroxymethylphosphinyl)butanoate + Acetyl-CoA <=> N-Acetylphinothricin + CoA + H+  (cytosol)
   Genes: sxi:SXIM_43020

33. (S)-2-Aceto-2-hydroxybutanoate pyruvate-lyase (carboxylating) (rxn31792_c), EC 2.2.1.6
   2-Oxobutyrate + 2-Hydroxyethyl-ThPP <=> 2-Aceto-2-hydroxybutanoate + TPP  (cytosol)
   Genes: sans:DK43_07095

34. (S)-2-Acetolactate pyruvate-lyase (carboxylating) (rxn34626_c), EC 2.2.1.6
   2-Hydroxyethyl-ThPP + Pyruvate <=> TPP + (2S)-2-hydroxy-2-methyl-3-oxobutanoate  (cytosol)
   Genes: sans:DK43_07095

35. 2-Acetolactate pyruvate-lyase (carboxylating) (rxn33391_c), EC 2.2.1.6
   Pyruvate + 2-Hydroxyethyl-ThPP <=> TPP + ALCTT  (cytosol)
   Genes: sans:DK43_07095

36. Acetaldehyde oxime hydro-lyase (rxn02030_c), EC 4.99.1.5
   Aldoxime <=> R-CN + H2O  (cytosol)
   Genes: noh:G5V57_16060

37. Udp-N-Acetyl-D-Galactosamine:D-Glucuronyl-N-Acetyl-1,3-Beta-D-Galactosaminylproteoglycan Beta-1,4-N-Acetylgalactosaminyltransferase (rxn06741_c), EC 2.4.1.175
   D-Glucuronyl-N-acetyl-1,3-beta-D-galactosaminylproteoglycan + UDP-N-acetyl-D-galactosamine <=> N-Acetyl-beta-D-galactosaminyl-1,4-beta-D-glucuronyl-N-acetyl-1,3- beta-D-galactosaminylproteoglycan + UDP  (cytosol)
   Genes: this:HZT40_01845

38. Dihydrolipoamide Dehydrogenase (rxn38078_c), EC 1.8.1.4
   NAD + Dihydrolipoamide <=> NADH + H+ + Lipoamide  (cytosol)
   Genes: sans:DK43_05535

39. 3-Methyl-2-Oxobutanoate:Lipoamide Oxidoreductase(Decarboxylating And Acceptor-2-Methylpropanoylating) (rxn30541_c), EC 1.2.4.4
   Lipoamide + H+ + 3-Methyl-2-oxobutanoate => S-(2-Methylpropionyl)-dihydrolipoamide + CO2  (cytosol)
   Genes: ara:Arad_3395

40. 2-oxoisovalerate dehydrogenase, putative / 3-methyl-2-oxobutanoate dehydrogenase, putative / branched-chain alpha-keto acid dehydrogenase E1 alpha subunit, putative (rxn31250_c), EC 1.2.4.4
   2-Oxo-3-methylvalerate + H+ + Lipoamide <=> S-(2-Methylbutanoyl)-dihydrolipoamide + CO2  (cytosol)
   Genes: ara:Arad_3395

41. PYRUVATEDECARB-RXN (rxn38276_c), EC 1.2.4.1
   Pyruvate + H+ + Lipoamide => CO2 + S-Acetyldihydrolipoamide  (cytosol)
   Genes: sans:DK43_05520 or sans:DK43_05525

42. Udp-Glucose:1,2-Diacyl-3-O-(Alpha-D-Glucopyranosyl)-Sn-Glycerol (1->2) Glucosyltransferase (rxn06869_c), EC 2.4.1.208
   1,2-Diacyl-3-O-(alpha-D-glucopyranosyl)-sn-glycerol + UDP-glucose <=> Glcalpha1->2Glcalpha1->3acyl2Gro + UDP  (cytosol)
   Genes: sans:DK43_06745

43. Purine-Nucleoside:Phosphate Ribosyltransferase (rxn01684_c), EC 2.4.2.1
   Purine + Ribose 1-phosphate => Nebularine + Phosphate  (cytosol)
   Genes: sans:DK43_03590 or ols:Olsu_1422 or sans:DK43_03585

44. Udp Glucose Nad 6 Oxidoreductase (rxn31394_c)
   H2O + NAD + UDP-glucose => NADH + 4 H+ + UDPglucuronate  (cytosol)
   Genes: sans:DK43_00860

45. Alpha-D-Glucuronate:N-Acetyl-Beta-D-Galactosaminyl-(1->4)-Beta-D-Glucuronosyl-Proteoglycan 3-Beta-Glucuronosyltransferase (rxn07241_c), EC 2.4.1.226
   N-Acetyl-beta-D-galactosaminyl-(1->4)-beta-D- glucuronosylproteoglycan + UDPglucuronate <=> beta-D-Glucuronosyl-(1->3)-N-acetyl-beta-D-galactosaminyl-(1->4)- beta-D-glucuronosylproteoglycan + UDP  (cytosol)
   Genes: this:HZT40_01845

46. glutathione-disulfide reductase (rxn34789_c), EC 1.8.1.7
   NADH + H+ + Oxidized glutathione <=> NAD + 2 GSH  (cytosol)
   Genes: sans:DK43_04320 or llm:llmg_2331

47. Aconitate Hydratase, Glyoxysome (rxn35518_c), EC 4.2.1.3
   Citrate <=> Isocitrate  (cytosol)
   Genes: sans:DK43_07460

48. Acylphosphatase (rxn34191_c), EC 3.6.1.7
   H2O + 1,3-Bisphospho-D-glycerate => Phosphate + H+ + 3-Phosphoglycerate  (cytosol)
   Genes: sans:DK43_02800

49. rxn03282 (rxn03282_c), EC 1.1.1.1
   5beta-Cholestane-3alpha,7alpha,26-triol + NAD <=> 3alpha,7alpha-Dihydroxy-5beta-cholestan-26-al + NADH + H+  (cytosol)
   Genes: srat:FY406_08510

50. Cyanoglycoside glucohydrolase (rxn32425_c), EC 3.2.1.21
   Cyanoglycoside + H2O <=> Cyanohydrin + D-Glucose  (cytosol)
   Genes: noa:BKM31_32915

51. B-Galactosidase (rxn29965_c), EC 3.2.1.108, 3.2.1.23
   Galactose + D-Glucose => LACT + H2O  (cytosol)
   Genes: fpal:HYN49_04050

52. Teichoic acid biosynthesis (teichoicacid_rxn)
   N-Acetyl-beta-D-mannosaminyl-1,4-N-acetyl-D- glucosaminyldiphosphoundecaprenol + CDPglycerol => Teichoic acid + CMP  (cytosol)

53. Gram positive cell wall biosynthesis (GmPos_cellwall)
   1.5 generic peptidoglycan (mass) + 0.05 Teichoic acid => Cell Wall polymer  (cytosol)

54. glycerol-3-phosphate acyltransferase (C14:0) (rxn08547_c), EC 2.3.1.15
   Glycerol-3-phosphate + Myristoyl-ACP => 1-tetradecanoyl-sn-glycerol 3-phosphate + ACP  (cytosol)

55. 1-tetradecanoyl-sn-glycerol 3-phosphate O-acyltransferase (n-C14:0) (rxn08084_c), EC 2.3.1.51
   1-tetradecanoyl-sn-glycerol 3-phosphate + H+ + Myristoyl-ACP => 1,2-ditetradecanoyl-sn-glycerol 3-phosphate + ACP  (cytosol)

56. Phosphatidate phosphatase (n-C14:0) (rxn09063_c), EC 3.1.3.4
   H2O + 1,2-ditetradecanoyl-sn-glycerol 3-phosphate => Phosphate + H+ + 1,2-Diacyl-sn-glycerol ditetradecanoyl  (cytosol)

57. myristoyl-UDP-glucosyltransferase (monoglucosyl) (rxn10281_c)
   1,2-Diacyl-sn-glycerol ditetradecanoyl + UDP-glucose => UDP + Monoglucosyl-1,2 dimyristoylglycerol  (cytosol)

58. myristoyl-UDP-glucosyltransferase (diglucosyl) (rxn10272_c)
   Monoglucosyl-1,2 dimyristoylglycerol + UDP-glucose => Diglucosyl-1,2 dimyristoylglycerol + UDP  (cytosol)

59. Lipid composition (lipid_rxn)
   0.005 Phosphatidylglycerol dioctadecanoyl + 0.005 Diglucosyl-1,2 dipalmitoylglycerol + 0.005 Phosphatidylglycerophosphate ditetradecanoyl + 0.005 Phosphatidylglycerophosphate dihexadecanoyl + 0.005 Diglucosyl-1,2 dimyristoylglycerol + 0.005 Monoglucosyl-1,2 dipalmitoylglycerol + 0.005 Monoglucosyl-1,2 dimyristoylglycerol => Lipid  (cytosol)

60. CDP-diacylglycerol synthetase (n-C14:0) (rxn08307_c), EC 2.7.7.41
   CTP + 1,2-ditetradecanoyl-sn-glycerol 3-phosphate => PPi + H+ + CDP-1,2-ditetradecanoylglycerol  (cytosol)

61. Phosphatidylglycerol synthase (n-C14:0) (rxn09109_c), EC 2.7.8.5
   CDP-1,2-ditetradecanoylglycerol + Glycerol-3-phosphate => Phosphatidylglycerophosphate ditetradecanoyl + CMP  (cytosol)

62. Glycerol-3-Phosphate: Acyl-Coa Acyltransferase (16:0) (rxn10202_c), EC 2.3.1.15
   H+ + Glycerol-3-phosphate + Palmitoyl-CoA => 1-hexadecanoyl-sn-glycerol 3-phosphate + CoA  (cytosol)

63. palmitoyl-1-acylglycerol-3-phosphate O-acyltransferase (rxn10211_c), EC 2.3.1.51
   Palmitoyl-CoA + 1-hexadecanoyl-sn-glycerol 3-phosphate => CoA + 1,2-dihexadecanoyl-sn-glycerol 3-phosphate  (cytosol)

64. CDP-diacylglycerol synthetase (n-C16:0) (rxn08309_c), EC 2.7.7.41
   1,2-dihexadecanoyl-sn-glycerol 3-phosphate + CTP => PPi + H+ + CDP-1,2-dihexadecanoylglycerol  (cytosol)

65. Phosphatidylglycerol synthase (n-C16:0) (rxn09111_c), EC 2.7.8.5
   CDP-1,2-dihexadecanoylglycerol + Glycerol-3-phosphate => Phosphatidylglycerophosphate dihexadecanoyl + CMP  (cytosol)

66. Phosphatidate phosphatase (n-C16:0) (rxn09065_c), EC 3.1.3.4
   H2O + 1,2-dihexadecanoyl-sn-glycerol 3-phosphate => Phosphate + H+ + 1,2-Diacyl-sn-glycerol dihexadecanoyl  (cytosol)

67. palmitoyl-UDP-glucosyltransferase (monoglucosyl) (rxn10280_c)
   1,2-Diacyl-sn-glycerol dihexadecanoyl + UDP-glucose => Monoglucosyl-1,2 dipalmitoylglycerol + UDP  (cytosol)

68. palmitoyl-UDP-glucosyltransferase (diglucosyl) (rxn10271_c)
   UDP-glucose + Monoglucosyl-1,2 dipalmitoylglycerol => UDP + Diglucosyl-1,2 dipalmitoylglycerol  (cytosol)

69. RXN-9771 (rxn25829_c)
   H2O + Iminoaspartate => NH3 + Oxaloacetate  (cytosol)

70. RNA transcription (rna_rxn)
   0.5 CTP + 0.5 UTP + 2 ATP + 0.5 GTP + H2O => RNA transcription + 2 ADP + 2 Phosphate + PPi  (cytosol)

71. diaminopimelate dehydrogenase (rxn10484_c)
   NADPH + NH3 + 2 H+ + tetrahydrodipicolinate => NADP + meso-2,6-Diaminopimelate  (cytosol)

72. FA_Synth (rxn30666_c)
   H2O + 7 ATP + 14 NADPH + 8 Acetyl-CoA + 6 H+ => 14 NADP + 7 ADP + 7 Phosphate + 8 CoA + Palmitate  (cytosol)

73. para-aminobenzoate synthetase component II (rxn11258_c)
   L-Glutamine + Chorismate => Pyruvate + L-Glutamate + H+ + ABEE  (cytosol)

74. Cofactor Pool (cofactor_rxn)
   0.005 ABEE + 0.005 Mg + 0.005 Na+ + 0.005 Ca2+ + 0.005 Fe2+ + 0.005 BIOT + 0.005 PAN + 0.005 Pyridoxol + 0.005 Folate + 0.005 Nicotinamide + 0.005 Riboflavin + 0.005 Thiamin + 0.005 Co2+ + 0.005 Mn2+ + 0.005 K+ + 0.005 Cl- + 0.005 Acetyl-CoA + 0.0005 CoA + 0.0005 FAD + 0.005 NAD + 0.005 NADH + 0.005 NADP + 0.005 NADPH + 0.005 ATP + 0.005 ADP + 0.5 Phosphate + 0.005 PPi + 0.005 GTP + 0.005 GDP => Cofactor Pool  (cytosol)

75. L-Aspartate:ammonia ligase (ADP-forming) (rxn00339_c), EC 6.3.1.4
   ATP + NH3 + L-Aspartate => L-Asparagine + ADP + Phosphate + H+  (cytosol)

76. Peptidoglycan synthesis (peptidoglycan_rxn)
   Undecaprenyl-diphospho-N-acetylmuramoyl-(N-acetylglucosamine)-L-alanyl-gamma-D-glutamyl-L-lysyl-D-alanyl-D-alanine + Undecaprenyl-diphospho-N-acetylmuramoyl--N-acetylglucosamine-L-ala-D-glu-meso-2-6-diaminopimeloyl-D-ala-D-ala + 4 ATP + H2O => generic peptidoglycan (mass) + Bactoprenyl diphosphate + 0.5 D-Alanine + 4 ADP + 4 Phosphate  (cytosol)

77. 4-amino-2-methyl-5-phosphomethylpyrimidine synthetase (rxn08131_c)
   H2O + NAD + AIR => 4-Amino-5-phosphomethyl-2-methylpyrimidine + NADH + 2 Formate + 3 H+  (cytosol)

78. 5',5'''-P-1,P-4-tetraphosphate phosphorylase (rxn12854_c)
   ADP + GTP + H+ => H2O + Phosphate + AppppA  (cytosol)

79. mevalonate kinase (ctp) (rxn09616_c)
   CTP + Mevalonic acid => H+ + CDP + 5-phosphomevalonate  (cytosol)

80. CYSTATHIONASE-RXN (rxn19346_c)
   H2O + (2R)-2-azaniumyl-4-{[(2R)-2-azaniumyl-2-carboxylatoethyl]sulfanyl}butanoate => L-Cysteine + L-Homoserine  (cytosol)

81. Dehydropeptidase Ii (rxn38865_c), EC 3.5.1.14
   H2O + 3 H+ + N-Acetyl-L-glutamate => L-Lactate + L-Threonine  (cytosol)

82. Aldehyde Dehydrogenase [Nad(P)+] (rxn36496_c), EC 1.2.1.5
   H2O + NADP + 6 H+ + alpha-Tolualdehyde => NADPH + octanoate  (cytosol)

83. rxn44864_c
   L-Tyrosine => Phenol + Dehydroalanine  (cytosol)

84. DNA replication (dna_rxn)
   dATP + 0.5 dCTP + TTP + 0.5 dGTP + 4 ATP + H2O => DNA replication + 4 ADP + 4 Phosphate + PPi  (cytosol)

85. acetyl-[acyl-carrier-protein]: malonateS-[acyl-carrier-protein]transferase (rxn14087_c), EC 2.3.1.187
   H+ + Malonate + Acetyl-ACP => Acetate + Malonyl-acyl-carrierprotein-  (cytosol)

86. Acetyl-Coa Carboxylase (Biotin-Dependent) (rxn34705_c), EC 6.4.1.2
   Carboxybiotin-carboxyl-carrier protein + Acetyl-CoA <=> Malonyl-CoA + Holo-[carboxylase]  (cytosol)
   Genes: sans:DK43_08700 or sans:DK43_08705

87. fatty-acyl-CoA synthase (n-C18:0CoA) (rxn09427_c)
   2 NADPH + 3 H+ + Malonyl-CoA + Palmitoyl-CoA => strcoa + H2O + 2 NADP + CoA + CO2  (cytosol)

88. stearoyl-1-acylglycerol-3-phosphate O-acyltransferase (rxn10213_c), EC 2.3.1.51
   1-octadecanoyl-sn-glycerol 3-phosphate + H+ + strcoa => CoA + 1,2-dioctadecanoyl-sn-glycerol 3-phosphate  (cytosol)

89. CDP-diacylglycerol synthetase (n-C18:0) (rxn08311_c), EC 2.7.7.41
   1,2-dioctadecanoyl-sn-glycerol 3-phosphate + CTP => CDP-1,2-dioctadecanoylglycerol + PPi + H+  (cytosol)

90. Phosphatidylglycerol synthase (n-C18:0) (rxn09113_c), EC 2.7.8.5
   Glycerol-3-phosphate + CDP-1,2-dioctadecanoylglycerol => Phosphatidylglycerophosphate dioctadecanoyl + CMP  (cytosol)

91. phosphatidylglycerol phosphate phosphatase (n-C18:0) (rxn09106_c), EC 3.1.3.27
   H2O + Phosphatidylglycerophosphate dioctadecanoyl => Phosphate + H+ + Phosphatidylglycerol dioctadecanoyl  (cytosol)

92. biotin carboxylase (rxn34708_c), EC 6.3.4.14
   ATP + H2CO3 + Holo-[carboxylase] <=> ADP + Phosphate + H+ + Carboxybiotin-carboxyl-carrier protein  (cytosol)
   Genes: sans:DK43_08710

Genes: sang:SAIN_1044, sgb:WQO_32290, spei:EHW89_04935, pseg:D3H65_14115, din:Selin_0942, mmh:Mmah_1021, gba:J421_2715, asoc:CB4_03438, tjr:TherJR_1765, wsu:WS0344, cni:Calni_0967, pagh:NIES204_08660, bbev:BBEV_1179, sanc:SANR_0800, kst:KSMBR1_2007, sans:DK43_03375, dal:Dalk_2742, roc:HF520_08895, sans:DK43_05880, cdj:BFC22_03470, cth:Cthe_0605, stc:str2006, bso:BSNT_08306, sang:SAIN_1206, soi:I872_06310, aoe:Clos_2439, vei:Veis_0353, fbt:D770_25305, lagg:B0E33_10030, sans:DK43_00255, psf:PSE_3210, sans:DK43_00965, sans:DK43_00170, sans:DK43_06865, spei:EHW89_04985, sans:DK43_02240, fpal:HYN49_04050, sga:GALLO_1003, sans:DK43_01605, sans:DK43_01555, sans:DK43_02275, ecas:ECBG_00555, sans:DK43_08700, sans:DK43_08705, metb:AW729_06750, lpw:LpgJCM5343_16820, lpw:LpgJCM5343_16810, gur:Gura_3828, mrm:A7982_04648, fer:FNB15_04195, cfm:BJL90_12025, rpe:RPE_1761, rhj:HZY79_12550, ara:Arad_3395, sgn:SGRA_0649, psu:Psesu_2996, chk:D4L85_04690, sans:DK43_03330, sans:DK43_05160, laj:A0128_00480, sans:DK43_08085, mbry:B1812_01580, sans:DK43_06685, sxi:SXIM_43020, sans:DK43_07095, noh:G5V57_16060, this:HZT40_01845, sans:DK43_05535, sans:DK43_05520, sans:DK43_05525, sans:DK43_06745, sans:DK43_03590, ols:Olsu_1422, sans:DK43_03585, sans:DK43_00860, sans:DK43_08710, sans:DK43_04320, llm:llmg_2331, sans:DK43_07460, sans:DK43_02800, kuy:FY550_06285, srat:FY406_08510, noa:BKM31_32915, sans:DK43_07855